Pathway: Degradation of aromatic compounds - Mixta gaviniae
KEGG pathway pgz01220
Organism: Mixta gaviniae (Prokaryotes > Bacteria > Enterobacteria > Mixta)
The steps and any description are KEGG's general ones. This genome's genes are matched to them by orthology.
Class: Pathway map

Reactions:
  2-Hydroxymuconate <=> gamma-Oxalocrotonate (R03966, EC 5.3.2.6). Catalysed by 4-oxalocrotonate tautomerase: C2E15_18185.
  Acetaldehyde => Acetyl-CoA. Acetaldehyde + CoA + NAD+ <=> Acetyl-CoA + NADH + H+ (R00228, EC 1.2.1.10). Catalysed by acetaldehyde dehydrogenase / alcohol dehydrogenase: C2E15_11445.
  2-Hydroxy-5-methyl-cis,cis-muconate <=> 2-Oxo-5-methyl-cis-muconate (R05389, EC 5.3.2.6). Catalysed by 4-oxalocrotonate tautomerase: C2E15_18185.
  2-Carboxy-2,5-dihydro-5-oxofuran-2-acetate => 2-Oxo-2,3-dihydrofuran-5-acetate. 2-Carboxy-2,5-dihydro-5-oxofuran-2-acetate <=> 2-Oxo-2,3-dihydrofuran-5-acetate + CO2 (R03470, EC 4.1.1.44). Catalysed by 4-carboxymuconolactone decarboxylase: C2E15_14130.
  Phenol => 4-Hydroxybenzoate. 4-Hydroxybenzoate <=> Phenol + CO2 (R01238, EC 4.1.1.61). Catalysed by vanillate/4-hydroxybenzoate decarboxylase subunit C: C2E15_10415; flavin prenyltransferase: C2E15_10410, C2E15_14585; vanillate/4-hydroxybenzoate decarboxylase subunit D: C2E15_10420.
  1-Hydroxymethylnaphthalene => 1-Naphthaldehyde. 1-Hydroxymethylnaphthalene + NAD+ <=> 1-Naphthaldehyde + NADH + H+ (R06917, EC 1.1.1.1). Catalysed by S-(hydroxymethyl)glutathione dehydrogenase / alcohol dehydrogenase: C2E15_13915; acetaldehyde dehydrogenase / alcohol dehydrogenase: C2E15_11445; alcohol dehydrogenase, propanol-preferring: C2E15_01210.
  (2-Naphthyl)methanol => 2-Naphthaldehyde. (2-Naphthyl)methanol + NAD+ <=> 2-Naphthaldehyde + NADH + H+ (R06927, EC 1.1.1.1). Catalysed by S-(hydroxymethyl)glutathione dehydrogenase / alcohol dehydrogenase: C2E15_13915; acetaldehyde dehydrogenase / alcohol dehydrogenase: C2E15_11445; alcohol dehydrogenase, propanol-preferring: C2E15_01210.
